Fatty acid biosynthesis in Limosilactobacillus panis DSM 6035
Subsystem of Lactobacillus panis DSM 6035 (Tjmoutinho/Lactobacillus), a genome-scale metabolic model of Limosilactobacillus panis DSM 6035. It holds 18 reactions and 4 genes.
The model file names no subsystems; reactions are grouped by the subsystem or pathway that their identifiers have in BiGG, VMH, KEGG or MetaCyc, so a group may be only a fragment of its pathway.

1. Dodecanoyl-[acyl-carrier protein]:malonyl-CoA C-acyltransferase(decarboxylating, oxoacyl- and enoyl-reducing) (rxn05324_c), EC 1.3.1.9, 2.3.1.86
   NADH + 2 H+ + (2E)-Dodecenoyl-[acp] → NAD + Dodecanoyl-ACP  (cytosol)
   Genes: 1423782_._3_._peg_._1177

2. dodecanoyl-[acyl-carrier-protein]:malonyl-[acyl-carrier-protein] C-acyltransferase (decarboxylating) (rxn05345_c), EC 2.3.1.179, 2.3.1.180, 2.3.1.41
   Dodecanoyl-ACP + Malonyl-acyl-carrierprotein- → CO2 + 3-oxotetradecanoyl-acp + ACP  (cytosol)
   Genes: 1423782_._3_._peg_._1167 and 1423782_._3_._peg_._1171

3. [Acyl-carrier-protein] acetyltransferase (rxn05458_c)
   CoA + H+ + hexadecanoyl-acp ⇌ Palmitoyl-CoA + ACP  (cytosol)
   Genes: 1423782_._3_._peg_._1169

4. Malonyl-CoA:[acyl-carrier-protein] S-malonyltransferase (rxn05465_c), EC 2.3.1.39, 2.3.1.85, 2.3.1.86
   H+ + Malonyl-CoA + ACP ⇌ CoA + Malonyl-acyl-carrierprotein-  (cytosol)
   Genes: 1423782_._3_._peg_._1169

5. butyryl-[acyl-carrier protein]:malonyl-[acyl-carrier-protein] C-acyltransferase (decarboxylating) (rxn05346_c), EC 2.3.1.179, 2.3.1.180, 2.3.1.41
   Butyryl-ACP + Malonyl-acyl-carrierprotein- → CO2 + 3-Oxohexanoyl-[acp] + ACP  (cytosol)
   Genes: 1423782_._3_._peg_._1167 and 1423782_._3_._peg_._1171

6. acetyl-CoA:[acyl-carrier-protein] S-acetyltransferase (rxn05349_c), EC 2.3.1.179, 2.3.1.180, 2.3.1.38
   Acetyl-CoA + ACP ⇌ CoA + Acetyl-ACP  (cytosol)
   Genes: 1423782_._3_._peg_._1167 and 1423782_._3_._peg_._1171

7. Acyl-[acyl-carrier-protein]:malonyl-[acyl-carrier-protein] C-acyltransferase (decarboxylating) (rxn05347_c), EC 2.3.1.179, 2.3.1.180, 2.3.1.41
   Malonyl-acyl-carrierprotein- + Acetyl-ACP → CO2 + Acetoacetyl-ACP + ACP  (cytosol)
   Genes: 1423782_._3_._peg_._1167 and 1423782_._3_._peg_._1171

8. hexanoyl-[acyl-carrier protein]:malonyl-[acyl-carrier-protein] C-acyltransferase (decarboxylating) (rxn05350_c), EC 2.3.1.179, 2.3.1.180, 2.3.1.41
   H+ + Hexanoyl-ACP + Malonyl-acyl-carrierprotein- → CO2 + 3-oxooctanoyl-acp + ACP  (cytosol)
   Genes: 1423782_._3_._peg_._1167 and 1423782_._3_._peg_._1171

9. Decanoyl-[acyl-carrier protein]:malonyl-[acyl-carrier-protein] C-acyltransferase (decarboxylating) (rxn05348_c), EC 2.3.1.179, 2.3.1.180, 2.3.1.41
   Decanoyl-ACP + Malonyl-acyl-carrierprotein- → CO2 + 3-oxododecanoyl-acp + ACP  (cytosol)
   Genes: 1423782_._3_._peg_._1167 and 1423782_._3_._peg_._1171

10. Tetradecanoyl-[acyl-carrier protein]:malonyl-[acyl-carrier-protein] C-acyltransferase (decarboxylating) (rxn05344_c), EC 2.3.1.179, 2.3.1.180, 2.3.1.41
   Myristoyl-ACP + Malonyl-acyl-carrierprotein- → CO2 + 3-oxohexadecanoyl-acp + ACP  (cytosol)
   Genes: 1423782_._3_._peg_._1167 and 1423782_._3_._peg_._1171

11. Octanoyl-[acyl-carrier protein]:malonyl-[acyl-carrier-protein] C-acyltransferase (decarboxylating) (rxn05343_c), EC 2.3.1.179, 2.3.1.180, 2.3.1.41
   Octanoyl-ACP + Malonyl-acyl-carrierprotein- → CO2 + 3-oxodecanoyl-acp + ACP  (cytosol)
   Genes: 1423782_._3_._peg_._1167 and 1423782_._3_._peg_._1171

12. Decanoyl-[acyl-carrier protein]:malonyl-CoA C-acyltransferase(decarboxylating, oxoacyl- and enoyl-reducing) (rxn05327_c), EC 1.3.1.9, 2.3.1.86
   NADH + 2 H+ + (2E)-Decenoyl-[acp] → NAD + Decanoyl-ACP  (cytosol)
   Genes: 1423782_._3_._peg_._1177

13. Butyryl-[acyl-carrier protein]:malonyl-CoA C-acyltransferase(decarboxylating, oxoacyl- and enoyl-reducing) (rxn05322_c), EC 1.3.1.9, 2.3.1.86
   NADH + 2 H+ + But-2-enoyl-[acyl-carrier protein] → NAD + Butyryl-ACP  (cytosol)
   Genes: 1423782_._3_._peg_._1177

14. rxn07579 (rxn07579_c), EC 1.3.1.-, 1.3.1.9
   NADH + H+ + (2E)-Octadecenoyl-[acp] ⇌ NAD + Stearoyl-[acyl-carrier protein]  (cytosol)
   Genes: 1423782_._3_._peg_._1177

15. Octanoyl-[acyl-carrier protein]:malonyl-CoA C-acyltransferase(decarboxylating, oxoacyl- and enoyl-reducing) (rxn05325_c), EC 1.3.1.9, 2.3.1.86
   NADH + H+ + (2E)-Octenoyl-[acp] → NAD + Octanoyl-ACP  (cytosol)
   Genes: 1423782_._3_._peg_._1177

16. Hexadecanoyl-[acyl-carrier protein]:malonyl-CoA C-acyltransferase(decarboxylating, oxoacyl- and enoyl-reducing) (rxn05328_c), EC 1.3.1.9, 2.3.1.86
   NADH + H+ + (2E)-Hexadecenoyl-[acp] → NAD + hexadecanoyl-acp  (cytosol)
   Genes: 1423782_._3_._peg_._1177

17. Tetradecanoyl-[acyl-carrier protein]:malonyl-CoA C-acyltransferase(decarboxylating, oxoacyl- and enoyl-reducing) (rxn05323_c), EC 1.3.1.9, 2.3.1.86
   NADH + 2 H+ + (2E)-Tetradecenoyl-[acp] → NAD + Myristoyl-ACP  (cytosol)
   Genes: 1423782_._3_._peg_._1177

18. Hexanoyl-[acyl-carrier protein]:malonyl-CoA C-acyltransferase(decarboxylating, oxoacyl- and enoyl-reducing) (rxn05326_c), EC 1.3.1.9, 2.3.1.86
   NADH + H+ + (2E)-Hexenoyl-[acp] → NAD + Hexanoyl-ACP  (cytosol)
   Genes: 1423782_._3_._peg_._1177